Generated by homology with MetaCyc database (JunGeng/Microbiota-D3): acetylene degradation
Organism: Turicibacter sanguinis
4 reactions and 4 genes.

reaction | equation | compartment | EC | gene rule | PMID
alcohol dehydrogenase;ethanol dehydrogenase;NAD-dependent alcohol dehydrogenase;ethanol:NAD+ oxidoreductase | ethanol + NAD+ <=> acetaldehyde + NADH + H+ | system | 1.1.1.1 | WP_055275293.1 or WP_055276357.1 | -
acetaldehyde dehydrogenase (acylating);acetaldehyde dehydrogenase (acetylating);acylating aldehyde dehydrogenase | acetaldehyde + CoA + NAD+ <=> acetyl-CoA + NADH + H+ | system | 1.2.1.10 | WP_055275293.1 or WP_055276357.1 | -
phosphate acetyltransferase;phosphotransacetylase | acetyl-CoA + phosphate <=> acetyl phosphate + CoA | system | 2.3.1.8 | WP_055242926.1 | -
acetate kinase | acetate + ATP <=> acetyl phosphate + ADP | system | 2.7.2.1 | WP_055276481.1 | -

Genes: WP_055275293.1, WP_055276357.1, WP_055276481.1, WP_055242926.1